output_orthofinder_from_HS (PaulineGHG/aucomana): inosine-5'-phosphate biosynthesis II
Organism: an organism or community that the file does not name
5 reactions and 5 genes.

reaction | equation | compartment | EC | gene rule | PMID
AIRCARBOXY-RXN: phosphoribosylaminoimidazole carboxylase | 5-amino-1-(5-phospho-D-ribosyl)imidazole-4-carboxylate + 2 H+ <=> 5-amino-1-(5-phospho-β-D-ribosyl)imidazole + CO2 | cytosol | - | (EC042_0565) or (EC042_0566) | -
IMPCYCLOHYDROLASE-RXN: phosphoribosylaminoimidazolecarboxamide formyltransferase/IMP cyclohydrolase | IMP + H2O <=> 5-formamido-1-(5-phospho-D-ribosyl)-imidazole-4-carboxamide | cytosol | - | EC042_4373 | -
AICARTRANSFORM-RXN: phosphoribosylaminoimidazolecarboxamide formyltransferase/IMP cyclohydrolase | an N10-formyltetrahydrofolate + 5-amino-1-(5-phospho-D-ribosyl)imidazole-4-carboxamide <=> a tetrahydrofolate + 5-formamido-1-(5-phospho-D-ribosyl)-imidazole-4-carboxamide | cytosol | - | EC042_4373 | -
SAICARSYN-RXN: phosphoribosylaminoimidazole-succinocarboxamide synthase | ATP + L-aspartate + 5-amino-1-(5-phospho-D-ribosyl)imidazole-4-carboxylate => H+ + ADP + phosphate + 5'-phosphoribosyl-4-(N-succinocarboxamide)-5-aminoimidazole | cytosol | - | EC042_2677 | -
AICARSYN-RXN: adenylosuccinate lyase | 5'-phosphoribosyl-4-(N-succinocarboxamide)-5-aminoimidazole <=> 5-amino-1-(5-phospho-D-ribosyl)imidazole-4-carboxamide + fumarate | cytosol | - | EC042_1202 | -